One subsystem of Andres (Talon-Jost/SynCom), a genome-scale metabolic model of an organism or community that the file does not name: 3 reactions and 3 genes.

- L-Serine => Pyruvate + NH3 in the cytosol. L-serine ammonia-lyase (EC 4.3.1.17, 4.2.1.13), encoded by gnl_DSMZ_unitig_0_quiver_consensus_1118229_1116856 or gnl_DSMZ_unitig_0_quiver_consensus_6522692_6521319 or gnl_DSMZ_unitig_0_quiver_consensus_6674814_6673315.
- L-Serine <=> H2O + Dehydroalanine in the cytosol. L-Serine hydro-lyase (deaminating) (EC 4.3.1.17, 4.2.1.13), encoded by gnl_DSMZ_unitig_0_quiver_consensus_1118229_1116856 or gnl_DSMZ_unitig_0_quiver_consensus_6522692_6521319.
- H2O + Dehydroalanine => Pyruvate + NH3 in the cytosol. 2-Aminoacrylate aminohydrolase (EC 4.3.1.17, 4.2.1.13), encoded by gnl_DSMZ_unitig_0_quiver_consensus_1118229_1116856 or gnl_DSMZ_unitig_0_quiver_consensus_6522692_6521319.

Subsystem: L-serine degradation